One subsystem of AGORA2 Escherichia coli KTE14, a genome-scale metabolic model of Escherichia coli KTE14, version 2.01: 16 reactions and 18 genes.

1. ATP:2-deoxy-5-hydroxymethylcytidine-5-diphosphate phosphotransferase
   2-Deoxy-5-hydroxymethylcytidine-5-diphosphate + ATP ⇌ 2-Deoxy-5-hydroxymethylcytidine-5-triphosphate + ADP  (cytosol)
   Genes: WP_000963837.1

2. Cytosine Deaminase, EC 3.5.4.1
   cytosine + H2O + H+ → Ammonium + uracil  (cytosol)
   Genes: WP_001301240.1 or WCS_RS24370
   Rhea 20608; KEGG R00974; MetaNetX MNXR96927

3. Pyrimidine-Nucleoside Phosphorylase (Uracil), EC 2.4.2.2, 2.4.2.3
   phosphate + Uridine ⇌ alpha-D-Ribose 1-phosphate + uracil  (cytosol)
   Genes: WP_000045180.1 or WCS_RS11555
   Rhea 24391; KEGG R01876; MetaNetX MNXR103377

4. dCTP aminohydrolase (dUMP-forming)
   dCTP + 2 H2O → dUMP + Ammonium + Diphosphate  (cytosol)
   Genes: WP_000553555.1 or WCS_RS20140
   MetaNetX MNXR93919

5. 5-Nucleotidase (dUMP), EC 3.1.3.5, 3.1.3.89
   dUMP + H2O → Deoxyuridine + phosphate  (cytosol)
   Genes: WCS_RS07015 or WCS_RS17175
   Rhea 29358; KEGG R02102; MetaNetX MNXR102028

6. Dihydropyrimidinase (5, 6-Dihydrouracil), EC 3.5.2.2
   5,6-dihydrouracil + H2O → N-carbamoyl-beta-alaninate + H+  (cytosol)
   Genes: WCS_RS09995
   Rhea 16124; KEGG R02269; MetaNetX MNXR97432

7. Dihydropyrimidinase (Dihydrothymine), EC 3.5.2.2
   5,6-dihydrothymine + H2O → 3-Ureidoisobutyrate + H+  (cytosol)
   Genes: WCS_RS09995
   MetaNetX MNXR97433

8. DUTP Diphosphatase, EC 3.6.1.-, 3.6.1.23, 3.6.1.9
   dUTP + H2O → dUMP + H+ + Diphosphate  (cytosol)
   Genes: (WCS_RS12470 or WP_016232362.1) or (WCS_RS15345 or WP_001281927.1 or WP_001295291.1)
   Rhea 10251; KEGG R02100; MetaNetX MNXR97822

9. 5-Methylcytosine aminohydrolase, EC 3.5.4.1
   5-Methylcytosine + H2O + H+ → Ammonium + Thymine  (cytosol)
   Genes: WP_001301240.1 or WCS_RS24370
   MetaNetX MNXR83288

10. Thymidine Phosphorylase, EC 2.4.2.2, 2.4.2.4
   phosphate + Thymidine ⇌ 2-Deoxy-D-ribose 1-phosphate + Thymine  (cytosol)
   Genes: WP_000477811.1 or WCS_RS08735
   KEGG R01570; MetaNetX MNXR104887

11. 5-Nucleotidase (UMP), EC 3.1.3.5
   H2O + UMP → phosphate + Uridine  (cytosol)
   Genes: WCS_RS07015
   Rhea 29362; KEGG R00963; MetaNetX MNXR102032

12. 5-Nucleotidase (dCMP), EC 3.1.3.5, 3.1.3.89
   dCMP + H2O → Deoxycytidine + phosphate  (cytosol)
   Genes: WCS_RS07015
   Rhea 29366; KEGG R01664; MetaNetX MNXR102033

13. Deoxycytidine Deaminase, EC 3.5.4.5
   Deoxycytidine + H2O + H+ → Deoxyuridine + Ammonium  (cytosol)
   Genes: (WP_000553555.1 or WCS_RS20140) or WCS_RS06785
   Rhea 13436; KEGG R02485; MetaNetX MNXR97207

14. 5-Nucleotidase (CMP), EC 3.1.3.5, 3.1.3.91
   CMP + H2O → Cytidine + phosphate  (cytosol)
   Genes: WCS_RS07015
   Rhea 29370; KEGG R00511; MetaNetX MNXR102034

15. Cytidine Deaminase, EC 3.5.4.5
   Cytidine + H2O + H+ → Ammonium + Uridine  (cytosol)
   Genes: (WP_000553555.1 or WCS_RS20140) or WCS_RS06785
   Rhea 16072; KEGG R01878; MetaNetX MNXR97039

16. 5-Nucleotidase (dTMP), EC 3.1.3.35, 3.1.3.5, 3.1.3.89
   dTMP + H2O → phosphate + Thymidine  (cytosol)
   Genes: WCS_RS07015
   Rhea 11083; KEGG R01569; MetaNetX MNXR102035

Genes: WP_000963837.1, WP_001301240.1, WCS_RS24370, WP_000553555.1, WCS_RS20140, WCS_RS06785, WCS_RS09995, WCS_RS12470, WP_016232362.1, WCS_RS15345, WP_001281927.1, WP_001295291.1, WCS_RS07015, WCS_RS17175, WP_000045180.1, WCS_RS11555, WP_000477811.1, WCS_RS08735

Subsystem: Pyrimidine catabolism